One subsystem of Lactobacillus paracasei subsp. paracasei Lpp122 (Tjmoutinho/Lactobacillus), a genome-scale metabolic model of Lacticaseibacillus paracasei subsp. paracasei Lpp122: 3 reactions and 4 genes.
The model file names no subsystems; reactions are grouped by the subsystem or pathway that their identifiers have in BiGG, VMH, KEGG or MetaCyc, so a group may be only a fragment of its pathway.

1. N-Acetyl-beta-alanine amidohydrolase, EC 3.5.1.21
   H2O + N-Acetyl-beta-alanine <=> Acetate + beta-Alanine  (cytosol)
   Genes: 1256218_._3_._peg_._1309 or 1256218_._3_._peg_._2509

2. 3-aminopropanal:NAD+ oxidoreductase, EC 1.2.1.-, 1.2.1.19, 1.2.1.3
   NADH + 2 H+ + beta-Alanine <=> H2O + NAD + 3-Aminopropanal  (cytosol)
   Genes: 1256218_._3_._peg_._2788

3. beta-alanyl-CoA ammonia-lyase (acryloyl-CoA-forming), EC 4.3.1.6
   beta-Alanyl-CoA <=> NH3 + Acrylyl-CoA  (cytosol)
   Genes: 1256218_._3_._peg_._779

Subsystem: beta-Alanine metabolism